Path2Models BMID000000142202: Galactose metabolism
Organism: Chlamydia trachomatis serovar D (strain D-EC)
5 reactions and 2 genes.
The model assigns no subsystems; reactions are grouped by the KEGG pathway of their KEGG reaction, so a group may be only a fragment of its pathway. Arrows are two-way because the pipeline did not curate directions.

1. ATP:D-tagatose-6-phosphate 1-phosphotransferase (MNXR4173_i), EC 2.7.1.11, 2.7.1.144, 2.7.1.145, 2.7.1.56
   H(+) + D-tagatose 1,6-bisphosphate + ADP ⇌ ATP + D-tagatofuranose 6-phosphate(2-)  (intracellular)
   Genes: CTDEC_0205

2. CTP:D-Tagatose 6-phosphate 1-phosphotransferase (MNXR59463_i), EC 2.7.1.11
   2 H(+) + D-tagatose 1,6-bisphosphate + CDP ⇌ CTP(3-) + D-tagatofuranose 6-phosphate(2-)  (intracellular)
   Genes: CTDEC_0205

3. UTP:D-Tagatose 6-phosphate 1-phosphotransferase (MNXR59464_i), EC 2.7.1.11
   2 H(+) + D-tagatose 1,6-bisphosphate + UDP ⇌ UTP (3-) + D-tagatofuranose 6-phosphate(2-)  (intracellular)
   Genes: CTDEC_0205

4. ITP:D-Tagatose 6-phosphate 1-phosphotransferase (MNXR59465_i), EC 2.7.1.11
   2 H(+) + D-tagatose 1,6-bisphosphate + IDP ⇌ ITP(3-) + D-tagatofuranose 6-phosphate(2-)  (intracellular)
   Genes: CTDEC_0205

5. alpha-D-Glucose 1-phosphate 1,6-phosphomutase (MNXR34277_i), EC 5.4.2.10, 5.4.2.2, 5.4.2.5, 5.4.2.6, 5.4.2.8
   alpha-D-glucose 6-phosphate(2-) ⇌ alpha-D-glucose 1-phosphate(2-)  (intracellular)
   Genes: MetaCyc_GJU4_309_MONOMER